Lreu_merged (Lactobacillus_reuteri_MM41A_GEM): genome-scale metabolic model of Limosilactobacillus reuteri

The model has 872 reactions, 974 metabolites and 939 genes. Metabolites by compartment: cytosol 736, periplasm 140, default 58, extracellular space 40.
The model file names no subsystems; reactions are grouped by the subsystem or pathway that their identifiers have in BiGG, VMH, KEGG or MetaCyc, so a group may be only a fragment of its pathway.

Subsystems (reactions, genes):
- Transport, Inner Membrane: 104, 128
- Cofactor and Prosthetic Group Biosynthesis: 98, 100
- Cell Envelope Biosynthesis: 89, 35
- Reactions with no subsystem: 76, 98
- Nucleotide Salvage Pathway: 76, 65
- Transport: 58, 152
- Alternate Carbon Metabolism: 44, 82
- Glycerophospholipid metabolism: 32, 13
- Membrane Lipid Metabolism: 25, 24
- Purine and Pyrimidine Biosynthesis: 24, 28
- tRNA charging: 16, 22
- Inorganic Ion Transport and Metabolism: 15, 22
- Methionine Metabolism: 14, 17
- Glycolysis / Gluconeogenesis: 14, 40
- Transport, extracellular: 13, 14
- Threonine and Lysine Metabolism: 13, 22
- Arginine and proline metabolism: 12, 19
- Oxidative Phosphorylation: 12, 35
- Amino Acid Metabolism: 10, 8
- Folate Metabolism: 9, 13
- Metabolite Repair: 8, 3
- Pentose phosphate pathway: 7, 14
- Alanine and Aspartate Metabolism: 6, 11
- Glycine and Serine Metabolism: 6, 11
- Pyruvate metabolism: 5, 15
- Nitrogen metabolism: 5, 9
- Peptidoglycan Metabolism: 5, 5
- Lipopolysaccharide Biosynthesis / Recycling: 5, 3
- Purine metabolism: 4, 7
- Sterol Biosynthesis: 4, 4
- Murein Biosynthesis: 4, 8
- Nucleotide Metabolism: 3, 4
- Cysteine Metabolism: 3, 7
- Pyrimidine metabolism: 3, 2
- Riboflavin metabolism: 3, 5
- Valine, leucine and isoleucine degradation: 3, 4
- Anaplerotic Reactions: 3, 5
- Citric Acid Cycle: 3, 7
- Methylglyoxal Metabolism: 3, 6
- Valine, leucine, and isoleucine metabolism: 2, 7
- Nucleotides and nucleic acids: 2, 3
- Amino acids and related molecules: 2, 3
- Tyrosine, Tryptophan, and Phenylalanine Metabolism: 2, 6
- Membrane bioenergetics: 2, 7
- Galactose metabolism: 2, 2
- Glutamate metabolism: 2, 3
- Carbohydrates and related molecules: 2, 3
- Thiamine metabolism: 2, 5
- Carbohydrate Metabolism: 1, 2
- Butanoate metabolism: 1, 1
- IMP Biosynthesis: 1, 3
- Tryptophan metabolism: 1, 3
- Benzoate degradation: 1, 2
- Other function: 1, 1
- Cholesterol metabolism: 1, 1
- Starch and sucrose metabolism: 1, 5
- Nicotinate and nicotinamide metabolism: 1, 2
- Vitamins and Cofactor Biosynthesis: 1, 1
- Histidine metabolism: 1, 3
- PEP-dependent transporter: 1, 9
- Biomass and maintenance functions: 1, 2
- Folate biosynthesis: 1, 1
- Glyoxylate Metabolism: 1, 1
- Translation: 1, 9
- Fructose and mannose metabolism: 1, 1